Nucleotide salvage pathway in Staphylococcus aureus M1036
Subsystem of AGORA2 Staphylococcus aureus M1036, a genome-scale metabolic model of Staphylococcus aureus M1036, version 2.01. It holds 4 reactions and 4 genes.

1. Adenine Phosphoribosyltransferase, EC 2.4.2.7, 2.4.2.8
   Adenine + 5-Phospho-alpha-D-ribose 1-diphosphate → AMP + Diphosphate  (cytosol)
   Genes: U59_RS10475
   Rhea 16612; KEGG R00190; MetaNetX MNXR95482

2. Guanine Phosphoribosyltransferase, EC 2.4.2.22, 2.4.2.7, 2.4.2.8
   Guanine + 5-Phospho-alpha-D-ribose 1-diphosphate → GMP + Diphosphate  (cytosol)
   Genes: U59_RS04755
   Rhea 25427; KEGG R01229; MetaNetX MNXR100409

3. Hypoxanthine Phosphoribosyltransferase (Hypoxanthine), EC 2.4.2.8
   Hypoxanthine + 5-Phospho-alpha-D-ribose 1-diphosphate → IMP + Diphosphate  (cytosol)
   Genes: U59_RS04755
   Rhea 17976; KEGG R01132; MetaNetX MNXR100752

4. uracil phosphoribosyltransferase, EC 2.4.2.9
   5-Phospho-alpha-D-ribose 1-diphosphate + uracil → Diphosphate + UMP  (cytosol)
   Genes: (U59_RS12885 or U59_RS08005) and U59_RS08005
   KEGG R00966; MetaNetX MNXR105142

Genes: U59_RS10475, U59_RS04755, U59_RS12885, U59_RS08005